Vitamin B2 metabolism in Listeria monocytogenes
Subsystem of Listeria_monocytogenes_FSL_R2_561 (opencobra/cobratoolbox), a genome-scale metabolic model of Listeria monocytogenes. It holds 7 reactions and 11 genes.

- 4 Fe2+ + 4 H+ + O2 => 4 Fe3+ + 2 H2O in the cytosol. Ferroxidase (EC 1.16.3.1), encoded by 393126.8.peg.970.
- ATP + GTP => AMP + Guanosine 3-diphosphate 5-triphosphate + H+ in the cytosol. GTP diphosphokinase (EC 2.7.6.5), encoded by 393126.8.peg.1603 or (393126.8.peg.994 or 393126.8.peg.824 or 393126.8.peg.834).
- H2O + NMN => phosphate + N-Ribosylnicotinamide in the cytosol. 5-Nucleotidase (dTMP) (EC 3.1.3.35, 3.1.3.5, 3.1.3.89), encoded by 393126.8.peg.131.
- ATP + Riboflavin => ADP + FMN + H+ in the cytosol. Riboflavin Kinase (EC 2.7.1.26), encoded by (393126.8.peg.1407 or 393126.8.peg.749) and (393126.8.peg.1407 or 393126.8.peg.749).
- ATP + FMN + H+ => FAD + Diphosphate in the cytosol. FMN Adenylyltransferase (EC 2.7.7.2), encoded by (393126.8.peg.1407 or 393126.8.peg.749) and (393126.8.peg.1407 or 393126.8.peg.749).
- FMN + H+ + NADH => Reduced FMN + NAD+ in the cytosol. FMN reductase (EC 1.5.1.-, 1.5.1.36, 1.5.1.39), encoded by 393126.8.peg.2434.
- FMN + H+ + NADPH => Reduced FMN + NADP+ in the cytosol. FMN reductase (EC 1.5.1.-, 1.5.1.38, 1.5.1.39), encoded by 393126.8.peg.2434 or (393126.8.peg.963 or 393126.8.peg.2200).

Genes: 393126.8.peg.970, 393126.8.peg.1407, 393126.8.peg.749, 393126.8.peg.2434, 393126.8.peg.963, 393126.8.peg.2200, 393126.8.peg.1603, 393126.8.peg.994, 393126.8.peg.824, 393126.8.peg.834, 393126.8.peg.131